# Nucleotide excision repair - Methylomonas sp. UP202
KEGG pathway meup03420
Organism: Methylomonas sp. UP202 (Prokaryotes > Bacteria > other Gammaproteobacteria > Methylomonas)
The steps and any description are KEGG's general ones. This genome's genes are matched to them by orthology.
Only part of this genome's gene assignments is listed here.
Class: Genetic Information Processing > Replication and repair

Genes:
- QC632_09260: helix-hairpin-helix domain-containing protein [K01972; EC 6.5.1.2]
- polA (QC632_00695): (GenBank) DNA polymerase I [K02335; EC 2.7.7.7]
- uvrD (QC632_17830): (GenBank) DNA helicase II [K03657; EC 5.6.2.4]
- uvrA (QC632_16715): excinuclease ABC subunit A [K03701]
- uvrB (QC632_09235): excinuclease ABC subunit B [K03702]
- uvrC (QC632_12355): excinuclease ABC subunit C [K03703]
- mfd (QC632_03050): (GenBank) transcription-repair coupling factor [K03723; EC 5.6.2.4]
